Terpenoid backbone biosynthesis in Bacillus subtilis subsp. subtilis str. 168
Subsystem of iBsu1147 (felipeg210303/GEMcompare), a genome-scale metabolic model of Bacillus subtilis subsp. subtilis str. 168. It holds 4 reactions and 4 genes.
The model file names no subsystems; reactions are grouped by the subsystem or pathway that their identifiers have in BiGG, VMH, KEGG or MetaCyc, so a group may be only a fragment of its pathway.

- (S)-3-Hydroxy-3-methylglutaryl-CoA <-> Acetoacetate + Acetyl-CoA in the cytosol. Hydroxymethylglutaryl-CoA lyase (EC 4.1.3.4), encoded by ldeG.
- 1-Hydroxy-2-methyl-2-butenyl 4-diphosphate + H+ + NADPH -> H2O + Isopentenyl diphosphate + NADP+ in the cytosol. 4-hydroxy-3-methylbut-2-enyl diphosphate reductase (EC 1.17.1.2), encoded by ispH.
- Geranylgeranyl diphosphate + Isopentenyl diphosphate -> all-trans-Pentaprenyl diphosphate + Pyrophosphate in the cytosol. Heptaprenyl diphosphate synthase component II (EC 2.5.1.30);Heptaprenyl diphosphate synthase component I (EC 2.5.1.30)(BSU22760), encoded by hepT and hepS.
- 1-Hydroxy-2-methyl-2-butenyl 4-diphosphate + H+ + NADPH -> Dimethylallyl diphosphate + H2O + NADP+ in the cytosol. 4-hydroxy-3-methylbut-2-enyl diphosphate reductase (EC 1.17.1.2), encoded by ispH.

Genes: ldeG, ispH, hepT, hepS